One subsystem of ecModel_batch (SysBioChalmers/EnzymeConstrained_humanModels), a genome-scale metabolic model of Homo sapiens: 179 reactions and 46 genes.

1. (arm)
   [protein]-L-lysine + SAM => pmet_HMR_8025  (nucleus)
   Genes: (KMT2C and KMT2B) or (KMT2C and KMT2D) or KMT2E or SETD1A or SUV39H1 or DOT1L or EZH2 or EZH1 or NSD2 or KMT5B or ASH1L or KMT2A or KMT5C or SETDB2 or SETD1B or SETDB1 or ENSG00000145391 or NSD3 or SUV39H2 or NSD1 or SETMAR or EHMT1 or SETD2 or KMT5A or EHMT2

2. (No1)
   0.045537 prot_Q8NEZ4 [extracellular] + 0.045537 prot_Q9UMN6 [extracellular] + pmet_HMR_8025 [nucleus] => H+ [nucleus] + histone-N6-methyl-L-lysine [nucleus] + SAH [nucleus]
   Genes: KMT2C and KMT2B

3. (arm)
   histone-N6-methyl-L-lysine + SAM => pmet_HMR_8026  (nucleus)
   Genes: (KMT2C and KMT2B) or (KMT2C and KMT2D) or KMT2E or SETD1A or SUV39H1 or DOT1L or EZH2 or EZH1 or NSD2 or KMT5B or ASH1L or KMT2A or KMT5C or SETDB2 or SETD1B or SETDB1 or ENSG00000145391 or NSD3 or SUV39H2 or NSD1 or SETMAR or EHMT1 or SETD2 or KMT5A or EHMT2

4. (No1)
   0.045537 prot_Q8NEZ4 [extracellular] + 0.045537 prot_Q9UMN6 [extracellular] + pmet_HMR_8026 [nucleus] => [protein]-N6,N6-dimethyl-L-lysine [nucleus] + H+ [nucleus] + SAH [nucleus]
   Genes: KMT2C and KMT2B

5. (arm)
   [protein]-N6,N6-dimethyl-L-lysine + SAM => pmet_HMR_8027  (nucleus)
   Genes: (KMT2C and KMT2B) or (KMT2C and KMT2D) or KMT2E or SETD1A or SUV39H1 or DOT1L or EZH2 or EZH1 or NSD2 or KMT5B or ASH1L or KMT2A or KMT5C or SETDB2 or SETD1B or SETDB1 or ENSG00000145391 or NSD3 or SUV39H2 or NSD1 or SETMAR or EHMT1 or SETD2 or KMT5A or EHMT2

6. (No1)
   0.045537 prot_Q8NEZ4 [extracellular] + 0.045537 prot_Q9UMN6 [extracellular] + pmet_HMR_8027 [nucleus] => [protein]-N6,N6,N6-trimethyl-L-lysine [nucleus] + H+ [nucleus] + SAH [nucleus]
   Genes: KMT2C and KMT2B

7. (No2)
   0.045537 prot_Q8NEZ4 [extracellular] + 0.045537 prot_O14686 [extracellular] + pmet_HMR_8027 [nucleus] => [protein]-N6,N6,N6-trimethyl-L-lysine [nucleus] + H+ [nucleus] + SAH [nucleus]
   Genes: KMT2C and KMT2D

8. (No3)
   0.045537 prot_Q8IZD2 [extracellular] + pmet_HMR_8027 [nucleus] => [protein]-N6,N6,N6-trimethyl-L-lysine [nucleus] + H+ [nucleus] + SAH [nucleus]
   Genes: KMT2E

9. (No4)
   0.045537 prot_O15047 [extracellular] + pmet_HMR_8027 [nucleus] => [protein]-N6,N6,N6-trimethyl-L-lysine [nucleus] + H+ [nucleus] + SAH [nucleus]
   Genes: SETD1A

10. (No5)
   0.045537 prot_O43463 [extracellular] + pmet_HMR_8027 [nucleus] => [protein]-N6,N6,N6-trimethyl-L-lysine [nucleus] + H+ [nucleus] + SAH [nucleus]
   Genes: SUV39H1

11. (No6)
   0.045537 prot_Q8TEK3 [extracellular] + pmet_HMR_8027 [nucleus] => [protein]-N6,N6,N6-trimethyl-L-lysine [nucleus] + H+ [nucleus] + SAH [nucleus]
   Genes: DOT1L

12. (No7)
   0.045537 prot_Q15910 [extracellular] + pmet_HMR_8027 [nucleus] => [protein]-N6,N6,N6-trimethyl-L-lysine [nucleus] + H+ [nucleus] + SAH [nucleus]
   Genes: EZH2

13. (No8)
   0.045537 prot_Q92800 [extracellular] + pmet_HMR_8027 [nucleus] => [protein]-N6,N6,N6-trimethyl-L-lysine [nucleus] + H+ [nucleus] + SAH [nucleus]
   Genes: EZH1

14. (No9)
   0.045537 prot_O96028 [extracellular] + pmet_HMR_8027 [nucleus] => [protein]-N6,N6,N6-trimethyl-L-lysine [nucleus] + H+ [nucleus] + SAH [nucleus]
   Genes: NSD2

15. (No10)
   0.045537 prot_Q4FZB7 [extracellular] + pmet_HMR_8027 [nucleus] => [protein]-N6,N6,N6-trimethyl-L-lysine [nucleus] + H+ [nucleus] + SAH [nucleus]
   Genes: KMT5B

16. (No11)
   0.045537 prot_Q9NR48 [extracellular] + pmet_HMR_8027 [nucleus] => [protein]-N6,N6,N6-trimethyl-L-lysine [nucleus] + H+ [nucleus] + SAH [nucleus]
   Genes: ASH1L

17. (No12)
   0.045537 prot_Q03164 [extracellular] + pmet_HMR_8027 [nucleus] => [protein]-N6,N6,N6-trimethyl-L-lysine [nucleus] + H+ [nucleus] + SAH [nucleus]
   Genes: KMT2A

18. (No13)
   0.045537 prot_Q86Y97 [extracellular] + pmet_HMR_8027 [nucleus] => [protein]-N6,N6,N6-trimethyl-L-lysine [nucleus] + H+ [nucleus] + SAH [nucleus]
   Genes: KMT5C

19. (No14)
   0.045537 prot_Q96T68 [extracellular] + pmet_HMR_8027 [nucleus] => [protein]-N6,N6,N6-trimethyl-L-lysine [nucleus] + H+ [nucleus] + SAH [nucleus]
   Genes: SETDB2

20. (No15)
   0.045537 prot_Q9UPS6 [extracellular] + pmet_HMR_8027 [nucleus] => [protein]-N6,N6,N6-trimethyl-L-lysine [nucleus] + H+ [nucleus] + SAH [nucleus]
   Genes: SETD1B

21. (No16)
   0.045537 prot_Q15047 [extracellular] + pmet_HMR_8027 [nucleus] => [protein]-N6,N6,N6-trimethyl-L-lysine [nucleus] + H+ [nucleus] + SAH [nucleus]
   Genes: SETDB1

22. (No17)
   0.045537 prot_Q8WTS6 [extracellular] + pmet_HMR_8027 [nucleus] => [protein]-N6,N6,N6-trimethyl-L-lysine [nucleus] + H+ [nucleus] + SAH [nucleus]
   Genes: ENSG00000145391

23. (No18)
   0.045537 prot_Q9BZ95 [extracellular] + pmet_HMR_8027 [nucleus] => [protein]-N6,N6,N6-trimethyl-L-lysine [nucleus] + H+ [nucleus] + SAH [nucleus]
   Genes: NSD3

24. (No19)
   0.045537 prot_Q9H5I1 [extracellular] + pmet_HMR_8027 [nucleus] => [protein]-N6,N6,N6-trimethyl-L-lysine [nucleus] + H+ [nucleus] + SAH [nucleus]
   Genes: SUV39H2

25. (No20)
   0.045537 prot_Q96L73 [extracellular] + pmet_HMR_8027 [nucleus] => [protein]-N6,N6,N6-trimethyl-L-lysine [nucleus] + H+ [nucleus] + SAH [nucleus]
   Genes: NSD1

26. (No21)
   2.2011e-08 prot_Q53H47 [extracellular] + pmet_HMR_8027 [nucleus] => [protein]-N6,N6,N6-trimethyl-L-lysine [nucleus] + H+ [nucleus] + SAH [nucleus]
   Genes: SETMAR

27. (No22)
   3.1566e-06 prot_Q9H9B1 [extracellular] + pmet_HMR_8027 [nucleus] => [protein]-N6,N6,N6-trimethyl-L-lysine [nucleus] + H+ [nucleus] + SAH [nucleus]
   Genes: EHMT1

28. (No23)
   0.045537 prot_Q9BYW2 [extracellular] + pmet_HMR_8027 [nucleus] => [protein]-N6,N6,N6-trimethyl-L-lysine [nucleus] + H+ [nucleus] + SAH [nucleus]
   Genes: SETD2

29. (No24)
   3.1566e-06 prot_Q9NQR1 [extracellular] + pmet_HMR_8027 [nucleus] => [protein]-N6,N6,N6-trimethyl-L-lysine [nucleus] + H+ [nucleus] + SAH [nucleus]
   Genes: KMT5A

30. (No25)
   3.1566e-06 prot_Q96KQ7 [extracellular] + pmet_HMR_8027 [nucleus] => [protein]-N6,N6,N6-trimethyl-L-lysine [nucleus] + H+ [nucleus] + SAH [nucleus]
   Genes: EHMT2

31. (No2)
   0.045537 prot_Q8NEZ4 [extracellular] + 0.045537 prot_O14686 [extracellular] + pmet_HMR_8026 [nucleus] => [protein]-N6,N6-dimethyl-L-lysine [nucleus] + H+ [nucleus] + SAH [nucleus]
   Genes: KMT2C and KMT2D

32. (No3)
   0.045537 prot_Q8IZD2 [extracellular] + pmet_HMR_8026 [nucleus] => [protein]-N6,N6-dimethyl-L-lysine [nucleus] + H+ [nucleus] + SAH [nucleus]
   Genes: KMT2E

33. (No4)
   0.045537 prot_O15047 [extracellular] + pmet_HMR_8026 [nucleus] => [protein]-N6,N6-dimethyl-L-lysine [nucleus] + H+ [nucleus] + SAH [nucleus]
   Genes: SETD1A

34. (No5)
   0.045537 prot_O43463 [extracellular] + pmet_HMR_8026 [nucleus] => [protein]-N6,N6-dimethyl-L-lysine [nucleus] + H+ [nucleus] + SAH [nucleus]
   Genes: SUV39H1

35. (No6)
   0.045537 prot_Q8TEK3 [extracellular] + pmet_HMR_8026 [nucleus] => [protein]-N6,N6-dimethyl-L-lysine [nucleus] + H+ [nucleus] + SAH [nucleus]
   Genes: DOT1L

36. (No7)
   0.045537 prot_Q15910 [extracellular] + pmet_HMR_8026 [nucleus] => [protein]-N6,N6-dimethyl-L-lysine [nucleus] + H+ [nucleus] + SAH [nucleus]
   Genes: EZH2

37. (No8)
   0.045537 prot_Q92800 [extracellular] + pmet_HMR_8026 [nucleus] => [protein]-N6,N6-dimethyl-L-lysine [nucleus] + H+ [nucleus] + SAH [nucleus]
   Genes: EZH1

38. (No9)
   0.045537 prot_O96028 [extracellular] + pmet_HMR_8026 [nucleus] => [protein]-N6,N6-dimethyl-L-lysine [nucleus] + H+ [nucleus] + SAH [nucleus]
   Genes: NSD2

39. (No10)
   0.045537 prot_Q4FZB7 [extracellular] + pmet_HMR_8026 [nucleus] => [protein]-N6,N6-dimethyl-L-lysine [nucleus] + H+ [nucleus] + SAH [nucleus]
   Genes: KMT5B

40. (No11)
   0.045537 prot_Q9NR48 [extracellular] + pmet_HMR_8026 [nucleus] => [protein]-N6,N6-dimethyl-L-lysine [nucleus] + H+ [nucleus] + SAH [nucleus]
   Genes: ASH1L

41. (No12)
   0.045537 prot_Q03164 [extracellular] + pmet_HMR_8026 [nucleus] => [protein]-N6,N6-dimethyl-L-lysine [nucleus] + H+ [nucleus] + SAH [nucleus]
   Genes: KMT2A

42. (No13)
   0.045537 prot_Q86Y97 [extracellular] + pmet_HMR_8026 [nucleus] => [protein]-N6,N6-dimethyl-L-lysine [nucleus] + H+ [nucleus] + SAH [nucleus]
   Genes: KMT5C

43. (No14)
   0.045537 prot_Q96T68 [extracellular] + pmet_HMR_8026 [nucleus] => [protein]-N6,N6-dimethyl-L-lysine [nucleus] + H+ [nucleus] + SAH [nucleus]
   Genes: SETDB2

44. (No15)
   0.045537 prot_Q9UPS6 [extracellular] + pmet_HMR_8026 [nucleus] => [protein]-N6,N6-dimethyl-L-lysine [nucleus] + H+ [nucleus] + SAH [nucleus]
   Genes: SETD1B

45. (No16)
   0.045537 prot_Q15047 [extracellular] + pmet_HMR_8026 [nucleus] => [protein]-N6,N6-dimethyl-L-lysine [nucleus] + H+ [nucleus] + SAH [nucleus]
   Genes: SETDB1

46. (No17)
   0.045537 prot_Q8WTS6 [extracellular] + pmet_HMR_8026 [nucleus] => [protein]-N6,N6-dimethyl-L-lysine [nucleus] + H+ [nucleus] + SAH [nucleus]
   Genes: ENSG00000145391

47. (No18)
   0.045537 prot_Q9BZ95 [extracellular] + pmet_HMR_8026 [nucleus] => [protein]-N6,N6-dimethyl-L-lysine [nucleus] + H+ [nucleus] + SAH [nucleus]
   Genes: NSD3

48. (No19)
   0.045537 prot_Q9H5I1 [extracellular] + pmet_HMR_8026 [nucleus] => [protein]-N6,N6-dimethyl-L-lysine [nucleus] + H+ [nucleus] + SAH [nucleus]
   Genes: SUV39H2

49. (No20)
   0.045537 prot_Q96L73 [extracellular] + pmet_HMR_8026 [nucleus] => [protein]-N6,N6-dimethyl-L-lysine [nucleus] + H+ [nucleus] + SAH [nucleus]
   Genes: NSD1

50. (No21)
   2.2011e-08 prot_Q53H47 [extracellular] + pmet_HMR_8026 [nucleus] => [protein]-N6,N6-dimethyl-L-lysine [nucleus] + H+ [nucleus] + SAH [nucleus]
   Genes: SETMAR

51. (No22)
   3.1566e-06 prot_Q9H9B1 [extracellular] + pmet_HMR_8026 [nucleus] => [protein]-N6,N6-dimethyl-L-lysine [nucleus] + H+ [nucleus] + SAH [nucleus]
   Genes: EHMT1

52. (No23)
   0.045537 prot_Q9BYW2 [extracellular] + pmet_HMR_8026 [nucleus] => [protein]-N6,N6-dimethyl-L-lysine [nucleus] + H+ [nucleus] + SAH [nucleus]
   Genes: SETD2

53. (No24)
   3.1566e-06 prot_Q9NQR1 [extracellular] + pmet_HMR_8026 [nucleus] => [protein]-N6,N6-dimethyl-L-lysine [nucleus] + H+ [nucleus] + SAH [nucleus]
   Genes: KMT5A

54. (No25)
   3.1566e-06 prot_Q96KQ7 [extracellular] + pmet_HMR_8026 [nucleus] => [protein]-N6,N6-dimethyl-L-lysine [nucleus] + H+ [nucleus] + SAH [nucleus]
   Genes: EHMT2

55. (No2)
   0.045537 prot_Q8NEZ4 [extracellular] + 0.045537 prot_O14686 [extracellular] + pmet_HMR_8025 [nucleus] => H+ [nucleus] + histone-N6-methyl-L-lysine [nucleus] + SAH [nucleus]
   Genes: KMT2C and KMT2D

56. (No3)
   0.045537 prot_Q8IZD2 [extracellular] + pmet_HMR_8025 [nucleus] => H+ [nucleus] + histone-N6-methyl-L-lysine [nucleus] + SAH [nucleus]
   Genes: KMT2E

57. (No4)
   0.045537 prot_O15047 [extracellular] + pmet_HMR_8025 [nucleus] => H+ [nucleus] + histone-N6-methyl-L-lysine [nucleus] + SAH [nucleus]
   Genes: SETD1A

58. (No5)
   0.045537 prot_O43463 [extracellular] + pmet_HMR_8025 [nucleus] => H+ [nucleus] + histone-N6-methyl-L-lysine [nucleus] + SAH [nucleus]
   Genes: SUV39H1

59. (No6)
   0.045537 prot_Q8TEK3 [extracellular] + pmet_HMR_8025 [nucleus] => H+ [nucleus] + histone-N6-methyl-L-lysine [nucleus] + SAH [nucleus]
   Genes: DOT1L

60. (No7)
   pmet_HMR_8025 [nucleus] + 0.045537 prot_Q15910 [extracellular] => H+ [nucleus] + histone-N6-methyl-L-lysine [nucleus] + SAH [nucleus]
   Genes: EZH2

61. (No8)
   pmet_HMR_8025 [nucleus] + 0.045537 prot_Q92800 [extracellular] => H+ [nucleus] + histone-N6-methyl-L-lysine [nucleus] + SAH [nucleus]
   Genes: EZH1

62. (No9)
   0.045537 prot_O96028 [extracellular] + pmet_HMR_8025 [nucleus] => H+ [nucleus] + histone-N6-methyl-L-lysine [nucleus] + SAH [nucleus]
   Genes: NSD2

63. (No10)
   0.045537 prot_Q4FZB7 [extracellular] + pmet_HMR_8025 [nucleus] => H+ [nucleus] + histone-N6-methyl-L-lysine [nucleus] + SAH [nucleus]
   Genes: KMT5B

64. (No11)
   0.045537 prot_Q9NR48 [extracellular] + pmet_HMR_8025 [nucleus] => H+ [nucleus] + histone-N6-methyl-L-lysine [nucleus] + SAH [nucleus]
   Genes: ASH1L

65. (No12)
   0.045537 prot_Q03164 [extracellular] + pmet_HMR_8025 [nucleus] => H+ [nucleus] + histone-N6-methyl-L-lysine [nucleus] + SAH [nucleus]
   Genes: KMT2A

66. (No13)
   0.045537 prot_Q86Y97 [extracellular] + pmet_HMR_8025 [nucleus] => H+ [nucleus] + histone-N6-methyl-L-lysine [nucleus] + SAH [nucleus]
   Genes: KMT5C

67. (No14)
   0.045537 prot_Q96T68 [extracellular] + pmet_HMR_8025 [nucleus] => H+ [nucleus] + histone-N6-methyl-L-lysine [nucleus] + SAH [nucleus]
   Genes: SETDB2

68. (No15)
   0.045537 prot_Q9UPS6 [extracellular] + pmet_HMR_8025 [nucleus] => H+ [nucleus] + histone-N6-methyl-L-lysine [nucleus] + SAH [nucleus]
   Genes: SETD1B

69. (No16)
   0.045537 prot_Q15047 [extracellular] + pmet_HMR_8025 [nucleus] => H+ [nucleus] + histone-N6-methyl-L-lysine [nucleus] + SAH [nucleus]
   Genes: SETDB1

70. (No17)
   0.045537 prot_Q8WTS6 [extracellular] + pmet_HMR_8025 [nucleus] => H+ [nucleus] + histone-N6-methyl-L-lysine [nucleus] + SAH [nucleus]
   Genes: ENSG00000145391

71. (No18)
   0.045537 prot_Q9BZ95 [extracellular] + pmet_HMR_8025 [nucleus] => H+ [nucleus] + histone-N6-methyl-L-lysine [nucleus] + SAH [nucleus]
   Genes: NSD3

72. (No19)
   0.045537 prot_Q9H5I1 [extracellular] + pmet_HMR_8025 [nucleus] => H+ [nucleus] + histone-N6-methyl-L-lysine [nucleus] + SAH [nucleus]
   Genes: SUV39H2

73. (No20)
   0.045537 prot_Q96L73 [extracellular] + pmet_HMR_8025 [nucleus] => H+ [nucleus] + histone-N6-methyl-L-lysine [nucleus] + SAH [nucleus]
   Genes: NSD1

74. (No21)
   2.2011e-08 prot_Q53H47 [extracellular] + pmet_HMR_8025 [nucleus] => H+ [nucleus] + histone-N6-methyl-L-lysine [nucleus] + SAH [nucleus]
   Genes: SETMAR

75. (No22)
   3.1566e-06 prot_Q9H9B1 [extracellular] + pmet_HMR_8025 [nucleus] => H+ [nucleus] + histone-N6-methyl-L-lysine [nucleus] + SAH [nucleus]
   Genes: EHMT1

76. (No23)
   0.045537 prot_Q9BYW2 [extracellular] + pmet_HMR_8025 [nucleus] => H+ [nucleus] + histone-N6-methyl-L-lysine [nucleus] + SAH [nucleus]
   Genes: SETD2

77. (No24)
   3.1566e-06 prot_Q9NQR1 [extracellular] + pmet_HMR_8025 [nucleus] => H+ [nucleus] + histone-N6-methyl-L-lysine [nucleus] + SAH [nucleus]
   Genes: KMT5A

78. (No25)
   3.1566e-06 prot_Q96KQ7 [extracellular] + pmet_HMR_8025 [nucleus] => H+ [nucleus] + histone-N6-methyl-L-lysine [nucleus] + SAH [nucleus]
   Genes: EHMT2

79. (No1)
   [protein]-N6,N6,N6-trimethyl-L-lysine [endoplasmic reticulum] + H2O [endoplasmic reticulum] + 6.6454e-07 prot_P61009 [extracellular] + 6.6454e-07 prot_P67812 [extracellular] + 6.6454e-07 prot_Q15005 [extracellular] + 6.6454e-07 prot_Q9BY50 [extracellular] + 6.6454e-07 prot_Q9Y6A9 [extracellular] => H+ [endoplasmic reticulum] + N6,N6,N6-trimethyl-L-lysine [endoplasmic reticulum] + [protein] [endoplasmic reticulum]
   Genes: SPCS1 and SPCS2 and SPCS3 and SEC11A and SEC11C

80. HMR_6974
   [protein] + lysine => [protein]-L-lysine + H2O  (cytosol)

81. (arm)
   [protein]-L-lysine + SAM => pmet_HMR_6975  (cytosol)
   Genes: (KMT2C and KMT2B) or (KMT2C and KMT2D) or KMT2E or SETD1A or SUV39H1 or DOT1L or NSD2 or KMT5B or ASH1L or KMT2A or KMT5C or SETDB2 or SETD1B or SETDB1 or ENSG00000145391 or NSD3 or SUV39H2 or NSD1 or SETMAR or EHMT1 or SETD2 or KMT5A or SMYD3 or EHMT2

82. (No1)
   pmet_HMR_6975 [cytosol] + 0.045537 prot_Q8NEZ4 [extracellular] + 0.045537 prot_Q9UMN6 [extracellular] => [protein]-N6-methyl-L-lysine [cytosol] + H+ [cytosol] + SAH [cytosol]
   Genes: KMT2C and KMT2B

83. (arm)
   [protein]-N6-methyl-L-lysine + SAM => pmet_HMR_6976  (cytosol)
   Genes: (KMT2C and KMT2B) or (KMT2C and KMT2D) or KMT2E or SETD1A or SUV39H1 or DOT1L or NSD2 or KMT5B or ASH1L or KMT2A or KMT5C or SETDB2 or SETD1B or SETDB1 or ENSG00000145391 or NSD3 or SUV39H2 or NSD1 or SETMAR or EHMT1 or SETD2 or KMT5A or SMYD3 or EHMT2

84. (No1)
   0.045537 prot_Q8NEZ4 [extracellular] + 0.045537 prot_Q9UMN6 [extracellular] + pmet_HMR_6976 [cytosol] => [protein]-N6,N6-dimethyl-L-lysine [cytosol] + H+ [cytosol] + SAH [cytosol]
   Genes: KMT2C and KMT2B

85. (arm)
   [protein]-N6,N6-dimethyl-L-lysine + SAM => pmet_HMR_6977  (cytosol)
   Genes: (KMT2C and KMT2B) or (KMT2C and KMT2D) or KMT2E or SETD1A or SUV39H1 or DOT1L or NSD2 or KMT5B or ASH1L or KMT2A or KMT5C or SETDB2 or SETD1B or SETDB1 or ENSG00000145391 or NSD3 or SUV39H2 or NSD1 or SETMAR or EHMT1 or SETD2 or KMT5A or SMYD3 or EHMT2

86. (No1)
   0.045537 prot_Q8NEZ4 [extracellular] + 0.045537 prot_Q9UMN6 [extracellular] + pmet_HMR_6977 [cytosol] => [protein]-N6,N6,N6-trimethyl-L-lysine [cytosol] + H+ [cytosol] + SAH [cytosol]
   Genes: KMT2C and KMT2B

87. (No1)
   [protein]-N6,N6,N6-trimethyl-L-lysine [cytosol] + H2O [cytosol] + 6.6454e-07 prot_P61009 [extracellular] + 6.6454e-07 prot_P67812 [extracellular] + 6.6454e-07 prot_Q15005 [extracellular] + 6.6454e-07 prot_Q9BY50 [extracellular] + 6.6454e-07 prot_Q9Y6A9 [extracellular] => [protein] [cytosol] + H+ [cytosol] + N6,N6,N6-trimethyl-L-lysine [cytosol]
   Genes: SPCS1 and SPCS2 and SPCS3 and SEC11A and SEC11C

88. (No1)
   AKG [cytosol] + N6,N6,N6-trimethyl-L-lysine [cytosol] + O2 [cytosol] + 0.0032691 prot_Q9NVH6 [extracellular] => 3-hydroxy-N6,N6,N6-trimethyl-L-lysine [cytosol] + CO2 [cytosol] + succinate [cytosol]
   Genes: TMLHE

89. (No1)
   3-hydroxy-N6,N6,N6-trimethyl-L-lysine [cytosol] + H+ [cytosol] + 1.8519e-05 prot_P34897 [extracellular] => 4-trimethylammoniobutanal [cytosol] + glycine [cytosol]
   Genes: SHMT2

90. (No1)
   4-trimethylammoniobutanal [cytosol] + H2O [cytosol] + NAD+ [cytosol] + 7.9365e-05 prot_P49189 [extracellular] => gamma-butyrobetaine [cytosol] + 2 H+ [cytosol] + NADH [cytosol]
   Genes: ALDH9A1

91. (No1)
   AKG [cytosol] + gamma-butyrobetaine [cytosol] + O2 [cytosol] + 8.1699e-06 prot_O75936 [extracellular] => CO2 [cytosol] + L-carnitine [cytosol] + succinate [cytosol]
   Genes: BBOX1

92. (No2)
   0.045537 prot_Q8NEZ4 [extracellular] + 0.045537 prot_O14686 [extracellular] + pmet_HMR_6977 [cytosol] => [protein]-N6,N6,N6-trimethyl-L-lysine [cytosol] + H+ [cytosol] + SAH [cytosol]
   Genes: KMT2C and KMT2D

93. (No3)
   0.045537 prot_Q8IZD2 [extracellular] + pmet_HMR_6977 [cytosol] => [protein]-N6,N6,N6-trimethyl-L-lysine [cytosol] + H+ [cytosol] + SAH [cytosol]
   Genes: KMT2E

94. (No4)
   0.045537 prot_O15047 [extracellular] + pmet_HMR_6977 [cytosol] => [protein]-N6,N6,N6-trimethyl-L-lysine [cytosol] + H+ [cytosol] + SAH [cytosol]
   Genes: SETD1A

95. (No5)
   0.045537 prot_O43463 [extracellular] + pmet_HMR_6977 [cytosol] => [protein]-N6,N6,N6-trimethyl-L-lysine [cytosol] + H+ [cytosol] + SAH [cytosol]
   Genes: SUV39H1

96. (No6)
   0.045537 prot_Q8TEK3 [extracellular] + pmet_HMR_6977 [cytosol] => [protein]-N6,N6,N6-trimethyl-L-lysine [cytosol] + H+ [cytosol] + SAH [cytosol]
   Genes: DOT1L

97. (No7)
   0.045537 prot_O96028 [extracellular] + pmet_HMR_6977 [cytosol] => [protein]-N6,N6,N6-trimethyl-L-lysine [cytosol] + H+ [cytosol] + SAH [cytosol]
   Genes: NSD2

98. (No8)
   0.045537 prot_Q4FZB7 [extracellular] + pmet_HMR_6977 [cytosol] => [protein]-N6,N6,N6-trimethyl-L-lysine [cytosol] + H+ [cytosol] + SAH [cytosol]
   Genes: KMT5B

99. (No9)
   0.045537 prot_Q9NR48 [extracellular] + pmet_HMR_6977 [cytosol] => [protein]-N6,N6,N6-trimethyl-L-lysine [cytosol] + H+ [cytosol] + SAH [cytosol]
   Genes: ASH1L

100. (No10)
   0.045537 prot_Q03164 [extracellular] + pmet_HMR_6977 [cytosol] => [protein]-N6,N6,N6-trimethyl-L-lysine [cytosol] + H+ [cytosol] + SAH [cytosol]
   Genes: KMT2A

101. (No11)
   0.045537 prot_Q86Y97 [extracellular] + pmet_HMR_6977 [cytosol] => [protein]-N6,N6,N6-trimethyl-L-lysine [cytosol] + H+ [cytosol] + SAH [cytosol]
   Genes: KMT5C

102. (No12)
   0.045537 prot_Q96T68 [extracellular] + pmet_HMR_6977 [cytosol] => [protein]-N6,N6,N6-trimethyl-L-lysine [cytosol] + H+ [cytosol] + SAH [cytosol]
   Genes: SETDB2

103. (No13)
   0.045537 prot_Q9UPS6 [extracellular] + pmet_HMR_6977 [cytosol] => [protein]-N6,N6,N6-trimethyl-L-lysine [cytosol] + H+ [cytosol] + SAH [cytosol]
   Genes: SETD1B

104. (No14)
   0.045537 prot_Q15047 [extracellular] + pmet_HMR_6977 [cytosol] => [protein]-N6,N6,N6-trimethyl-L-lysine [cytosol] + H+ [cytosol] + SAH [cytosol]
   Genes: SETDB1

105. (No15)
   0.045537 prot_Q8WTS6 [extracellular] + pmet_HMR_6977 [cytosol] => [protein]-N6,N6,N6-trimethyl-L-lysine [cytosol] + H+ [cytosol] + SAH [cytosol]
   Genes: ENSG00000145391

106. (No16)
   0.045537 prot_Q9BZ95 [extracellular] + pmet_HMR_6977 [cytosol] => [protein]-N6,N6,N6-trimethyl-L-lysine [cytosol] + H+ [cytosol] + SAH [cytosol]
   Genes: NSD3

107. (No17)
   0.045537 prot_Q9H5I1 [extracellular] + pmet_HMR_6977 [cytosol] => [protein]-N6,N6,N6-trimethyl-L-lysine [cytosol] + H+ [cytosol] + SAH [cytosol]
   Genes: SUV39H2

108. (No18)
   0.045537 prot_Q96L73 [extracellular] + pmet_HMR_6977 [cytosol] => [protein]-N6,N6,N6-trimethyl-L-lysine [cytosol] + H+ [cytosol] + SAH [cytosol]
   Genes: NSD1

109. (No19)
   2.2011e-08 prot_Q53H47 [extracellular] + pmet_HMR_6977 [cytosol] => [protein]-N6,N6,N6-trimethyl-L-lysine [cytosol] + H+ [cytosol] + SAH [cytosol]
   Genes: SETMAR

110. (No20)
   3.1566e-06 prot_Q9H9B1 [extracellular] + pmet_HMR_6977 [cytosol] => [protein]-N6,N6,N6-trimethyl-L-lysine [cytosol] + H+ [cytosol] + SAH [cytosol]
   Genes: EHMT1

111. (No21)
   0.045537 prot_Q9BYW2 [extracellular] + pmet_HMR_6977 [cytosol] => [protein]-N6,N6,N6-trimethyl-L-lysine [cytosol] + H+ [cytosol] + SAH [cytosol]
   Genes: SETD2

112. (No22)
   3.1566e-06 prot_Q9NQR1 [extracellular] + pmet_HMR_6977 [cytosol] => [protein]-N6,N6,N6-trimethyl-L-lysine [cytosol] + H+ [cytosol] + SAH [cytosol]
   Genes: KMT5A

113. (No23)
   0.045537 prot_Q9H7B4 [extracellular] + pmet_HMR_6977 [cytosol] => [protein]-N6,N6,N6-trimethyl-L-lysine [cytosol] + H+ [cytosol] + SAH [cytosol]
   Genes: SMYD3

114. (No24)
   3.1566e-06 prot_Q96KQ7 [extracellular] + pmet_HMR_6977 [cytosol] => [protein]-N6,N6,N6-trimethyl-L-lysine [cytosol] + H+ [cytosol] + SAH [cytosol]
   Genes: EHMT2

115. (No2)
   0.045537 prot_Q8NEZ4 [extracellular] + 0.045537 prot_O14686 [extracellular] + pmet_HMR_6976 [cytosol] => [protein]-N6,N6-dimethyl-L-lysine [cytosol] + H+ [cytosol] + SAH [cytosol]
   Genes: KMT2C and KMT2D

116. (No3)
   0.045537 prot_Q8IZD2 [extracellular] + pmet_HMR_6976 [cytosol] => [protein]-N6,N6-dimethyl-L-lysine [cytosol] + H+ [cytosol] + SAH [cytosol]
   Genes: KMT2E

117. (No4)
   0.045537 prot_O15047 [extracellular] + pmet_HMR_6976 [cytosol] => [protein]-N6,N6-dimethyl-L-lysine [cytosol] + H+ [cytosol] + SAH [cytosol]
   Genes: SETD1A

118. (No5)
   0.045537 prot_O43463 [extracellular] + pmet_HMR_6976 [cytosol] => [protein]-N6,N6-dimethyl-L-lysine [cytosol] + H+ [cytosol] + SAH [cytosol]
   Genes: SUV39H1

119. (No6)
   0.045537 prot_Q8TEK3 [extracellular] + pmet_HMR_6976 [cytosol] => [protein]-N6,N6-dimethyl-L-lysine [cytosol] + H+ [cytosol] + SAH [cytosol]
   Genes: DOT1L

120. (No7)
   0.045537 prot_O96028 [extracellular] + pmet_HMR_6976 [cytosol] => [protein]-N6,N6-dimethyl-L-lysine [cytosol] + H+ [cytosol] + SAH [cytosol]
   Genes: NSD2

121. (No8)
   0.045537 prot_Q4FZB7 [extracellular] + pmet_HMR_6976 [cytosol] => [protein]-N6,N6-dimethyl-L-lysine [cytosol] + H+ [cytosol] + SAH [cytosol]
   Genes: KMT5B

122. (No9)
   0.045537 prot_Q9NR48 [extracellular] + pmet_HMR_6976 [cytosol] => [protein]-N6,N6-dimethyl-L-lysine [cytosol] + H+ [cytosol] + SAH [cytosol]
   Genes: ASH1L

123. (No10)
   0.045537 prot_Q03164 [extracellular] + pmet_HMR_6976 [cytosol] => [protein]-N6,N6-dimethyl-L-lysine [cytosol] + H+ [cytosol] + SAH [cytosol]
   Genes: KMT2A

124. (No11)
   0.045537 prot_Q86Y97 [extracellular] + pmet_HMR_6976 [cytosol] => [protein]-N6,N6-dimethyl-L-lysine [cytosol] + H+ [cytosol] + SAH [cytosol]
   Genes: KMT5C

125. (No12)
   0.045537 prot_Q96T68 [extracellular] + pmet_HMR_6976 [cytosol] => [protein]-N6,N6-dimethyl-L-lysine [cytosol] + H+ [cytosol] + SAH [cytosol]
   Genes: SETDB2

126. (No13)
   0.045537 prot_Q9UPS6 [extracellular] + pmet_HMR_6976 [cytosol] => [protein]-N6,N6-dimethyl-L-lysine [cytosol] + H+ [cytosol] + SAH [cytosol]
   Genes: SETD1B

127. (No14)
   0.045537 prot_Q15047 [extracellular] + pmet_HMR_6976 [cytosol] => [protein]-N6,N6-dimethyl-L-lysine [cytosol] + H+ [cytosol] + SAH [cytosol]
   Genes: SETDB1

128. (No15)
   0.045537 prot_Q8WTS6 [extracellular] + pmet_HMR_6976 [cytosol] => [protein]-N6,N6-dimethyl-L-lysine [cytosol] + H+ [cytosol] + SAH [cytosol]
   Genes: ENSG00000145391

129. (No16)
   0.045537 prot_Q9BZ95 [extracellular] + pmet_HMR_6976 [cytosol] => [protein]-N6,N6-dimethyl-L-lysine [cytosol] + H+ [cytosol] + SAH [cytosol]
   Genes: NSD3

130. (No17)
   0.045537 prot_Q9H5I1 [extracellular] + pmet_HMR_6976 [cytosol] => [protein]-N6,N6-dimethyl-L-lysine [cytosol] + H+ [cytosol] + SAH [cytosol]
   Genes: SUV39H2

131. (No18)
   0.045537 prot_Q96L73 [extracellular] + pmet_HMR_6976 [cytosol] => [protein]-N6,N6-dimethyl-L-lysine [cytosol] + H+ [cytosol] + SAH [cytosol]
   Genes: NSD1

132. (No19)
   2.2011e-08 prot_Q53H47 [extracellular] + pmet_HMR_6976 [cytosol] => [protein]-N6,N6-dimethyl-L-lysine [cytosol] + H+ [cytosol] + SAH [cytosol]
   Genes: SETMAR

133. (No20)
   3.1566e-06 prot_Q9H9B1 [extracellular] + pmet_HMR_6976 [cytosol] => [protein]-N6,N6-dimethyl-L-lysine [cytosol] + H+ [cytosol] + SAH [cytosol]
   Genes: EHMT1

134. (No21)
   0.045537 prot_Q9BYW2 [extracellular] + pmet_HMR_6976 [cytosol] => [protein]-N6,N6-dimethyl-L-lysine [cytosol] + H+ [cytosol] + SAH [cytosol]
   Genes: SETD2

135. (No22)
   3.1566e-06 prot_Q9NQR1 [extracellular] + pmet_HMR_6976 [cytosol] => [protein]-N6,N6-dimethyl-L-lysine [cytosol] + H+ [cytosol] + SAH [cytosol]
   Genes: KMT5A

136. (No23)
   0.045537 prot_Q9H7B4 [extracellular] + pmet_HMR_6976 [cytosol] => [protein]-N6,N6-dimethyl-L-lysine [cytosol] + H+ [cytosol] + SAH [cytosol]
   Genes: SMYD3

137. (No24)
   3.1566e-06 prot_Q96KQ7 [extracellular] + pmet_HMR_6976 [cytosol] => [protein]-N6,N6-dimethyl-L-lysine [cytosol] + H+ [cytosol] + SAH [cytosol]
   Genes: EHMT2

138. (No2)
   pmet_HMR_6975 [cytosol] + 0.045537 prot_Q8NEZ4 [extracellular] + 0.045537 prot_O14686 [extracellular] => [protein]-N6-methyl-L-lysine [cytosol] + H+ [cytosol] + SAH [cytosol]
   Genes: KMT2C and KMT2D

139. (No3)
   pmet_HMR_6975 [cytosol] + 0.045537 prot_Q8IZD2 [extracellular] => [protein]-N6-methyl-L-lysine [cytosol] + H+ [cytosol] + SAH [cytosol]
   Genes: KMT2E

140. (No4)
   pmet_HMR_6975 [cytosol] + 0.045537 prot_O15047 [extracellular] => [protein]-N6-methyl-L-lysine [cytosol] + H+ [cytosol] + SAH [cytosol]
   Genes: SETD1A

141. (No5)
   pmet_HMR_6975 [cytosol] + 0.045537 prot_O43463 [extracellular] => [protein]-N6-methyl-L-lysine [cytosol] + H+ [cytosol] + SAH [cytosol]
   Genes: SUV39H1

142. (No6)
   pmet_HMR_6975 [cytosol] + 0.045537 prot_Q8TEK3 [extracellular] => [protein]-N6-methyl-L-lysine [cytosol] + H+ [cytosol] + SAH [cytosol]
   Genes: DOT1L

143. (No7)
   pmet_HMR_6975 [cytosol] + 0.045537 prot_O96028 [extracellular] => [protein]-N6-methyl-L-lysine [cytosol] + H+ [cytosol] + SAH [cytosol]
   Genes: NSD2

144. (No8)
   pmet_HMR_6975 [cytosol] + 0.045537 prot_Q4FZB7 [extracellular] => [protein]-N6-methyl-L-lysine [cytosol] + H+ [cytosol] + SAH [cytosol]
   Genes: KMT5B

145. (No9)
   pmet_HMR_6975 [cytosol] + 0.045537 prot_Q9NR48 [extracellular] => [protein]-N6-methyl-L-lysine [cytosol] + H+ [cytosol] + SAH [cytosol]
   Genes: ASH1L

146. (No10)
   pmet_HMR_6975 [cytosol] + 0.045537 prot_Q03164 [extracellular] => [protein]-N6-methyl-L-lysine [cytosol] + H+ [cytosol] + SAH [cytosol]
   Genes: KMT2A

147. (No11)
   pmet_HMR_6975 [cytosol] + 0.045537 prot_Q86Y97 [extracellular] => [protein]-N6-methyl-L-lysine [cytosol] + H+ [cytosol] + SAH [cytosol]
   Genes: KMT5C

148. (No12)
   pmet_HMR_6975 [cytosol] + 0.045537 prot_Q96T68 [extracellular] => [protein]-N6-methyl-L-lysine [cytosol] + H+ [cytosol] + SAH [cytosol]
   Genes: SETDB2

149. (No13)
   pmet_HMR_6975 [cytosol] + 0.045537 prot_Q9UPS6 [extracellular] => [protein]-N6-methyl-L-lysine [cytosol] + H+ [cytosol] + SAH [cytosol]
   Genes: SETD1B

150. (No14)
   pmet_HMR_6975 [cytosol] + 0.045537 prot_Q15047 [extracellular] => [protein]-N6-methyl-L-lysine [cytosol] + H+ [cytosol] + SAH [cytosol]
   Genes: SETDB1

151. (No15)
   pmet_HMR_6975 [cytosol] + 0.045537 prot_Q8WTS6 [extracellular] => [protein]-N6-methyl-L-lysine [cytosol] + H+ [cytosol] + SAH [cytosol]
   Genes: ENSG00000145391

152. (No16)
   pmet_HMR_6975 [cytosol] + 0.045537 prot_Q9BZ95 [extracellular] => [protein]-N6-methyl-L-lysine [cytosol] + H+ [cytosol] + SAH [cytosol]
   Genes: NSD3

153. (No17)
   pmet_HMR_6975 [cytosol] + 0.045537 prot_Q9H5I1 [extracellular] => [protein]-N6-methyl-L-lysine [cytosol] + H+ [cytosol] + SAH [cytosol]
   Genes: SUV39H2

154. (No18)
   pmet_HMR_6975 [cytosol] + 0.045537 prot_Q96L73 [extracellular] => [protein]-N6-methyl-L-lysine [cytosol] + H+ [cytosol] + SAH [cytosol]
   Genes: NSD1

155. (No19)
   pmet_HMR_6975 [cytosol] + 2.2011e-08 prot_Q53H47 [extracellular] => [protein]-N6-methyl-L-lysine [cytosol] + H+ [cytosol] + SAH [cytosol]
   Genes: SETMAR

156. (No20)
   pmet_HMR_6975 [cytosol] + 3.1566e-06 prot_Q9H9B1 [extracellular] => [protein]-N6-methyl-L-lysine [cytosol] + H+ [cytosol] + SAH [cytosol]
   Genes: EHMT1

157. (No21)
   pmet_HMR_6975 [cytosol] + 0.045537 prot_Q9BYW2 [extracellular] => [protein]-N6-methyl-L-lysine [cytosol] + H+ [cytosol] + SAH [cytosol]
   Genes: SETD2

158. (No22)
   pmet_HMR_6975 [cytosol] + 3.1566e-06 prot_Q9NQR1 [extracellular] => [protein]-N6-methyl-L-lysine [cytosol] + H+ [cytosol] + SAH [cytosol]
   Genes: KMT5A

159. (No23)
   pmet_HMR_6975 [cytosol] + 0.045537 prot_Q9H7B4 [extracellular] => [protein]-N6-methyl-L-lysine [cytosol] + H+ [cytosol] + SAH [cytosol]
   Genes: SMYD3

160. (No24)
   pmet_HMR_6975 [cytosol] + 3.1566e-06 prot_Q96KQ7 [extracellular] => [protein]-N6-methyl-L-lysine [cytosol] + H+ [cytosol] + SAH [cytosol]
   Genes: EHMT2

161. (No1)
   2-oxoadipate [mitochondria] + CoA [mitochondria] + NAD+ [mitochondria] + 4.8393e-07 prot_P09622 [extracellular] + 4.8393e-07 prot_P36957 [extracellular] + 4.8393e-07 prot_Q02218 [extracellular] => CO2 [mitochondria] + glutaryl-CoA [mitochondria] + NADH [mitochondria]
   Genes: DLD and OGDH and DLST

162. (No1)
   AKG [mitochondria] + H+ [mitochondria] + lysine [mitochondria] + NADPH [mitochondria] + 0.0073877 prot_Q9UDR5 [extracellular] => H2O [mitochondria] + NADP+ [mitochondria] + saccharopine [mitochondria]
   Genes: AASS

163. (arm)
   H2O + NAD+ + saccharopine => pmet_HMR_4667  (mitochondria)
   Genes: AASS or SCCPDH

164. (No1)
   0.0073877 prot_Q9UDR5 [extracellular] + pmet_HMR_4667 [mitochondria] => 2-aminoadipate 6-semialdehyde [mitochondria] + glutamate [mitochondria] + H+ [mitochondria] + NADH [mitochondria]
   Genes: AASS

165. (No1)
   2-aminoadipate 6-semialdehyde [mitochondria] + H2O [mitochondria] + NAD+ [mitochondria] + 7.9365e-05 prot_P49419 [extracellular] => 2 H+ [mitochondria] + L-2-aminoadipate [mitochondria] + NADH [mitochondria]
   Genes: ALDH7A1

166. (reversible) (No1)
   AKG [mitochondria] + L-2-aminoadipate [mitochondria] + 6.3131e-07 prot_Q8N5Z0 [extracellular] => 2-oxoadipate [mitochondria] + glutamate [mitochondria]
   Genes: AADAT

167. (No1)
   2-oxoadipate [mitochondria] + glutamate [mitochondria] + 5.7392e-05 prot_Q8N5Z0 [extracellular] => AKG [mitochondria] + L-2-aminoadipate [mitochondria]
   Genes: AADAT

168. (arm)
   2-oxoadipate + H+ + lipoamide => pmet_HMR_4599  (mitochondria)
   Genes: OGDH or DHTKD1 or OGDHL

169. (No1)
   0.00020281 prot_Q02218 [extracellular] + pmet_HMR_4599 [mitochondria] => CO2 [mitochondria] + S-glutaryldihydrolipoamide [mitochondria]
   Genes: OGDH

170. (No1)
   CoA [mitochondria] + S-glutaryldihydrolipoamide [mitochondria] + 9.4162e-06 prot_P36957 [extracellular] => dihydrolipoamide [mitochondria] + glutaryl-CoA [mitochondria]
   Genes: DLST

171. (No2)
   pmet_HMR_4599 [mitochondria] + 0.00020281 prot_Q96HY7 [extracellular] => CO2 [mitochondria] + S-glutaryldihydrolipoamide [mitochondria]
   Genes: DHTKD1

172. (No3)
   pmet_HMR_4599 [mitochondria] + 3.9739e-06 prot_Q9ULD0 [extracellular] => CO2 [mitochondria] + S-glutaryldihydrolipoamide [mitochondria]
   Genes: OGDHL

173. (No2)
   pmet_HMR_4667 [mitochondria] + 1.5288e-07 prot_Q8NBX0 [extracellular] => 2-aminoadipate 6-semialdehyde [mitochondria] + glutamate [mitochondria] + H+ [mitochondria] + NADH [mitochondria]
   Genes: SCCPDH

174. (No1)
   H2O [mitochondria] + NADP+ [mitochondria] + saccharopine [mitochondria] + 0.0073877 prot_Q9UDR5 [extracellular] => 2-aminoadipate 6-semialdehyde [mitochondria] + glutamate [mitochondria] + H+ [mitochondria] + NADPH [mitochondria]
   Genes: AASS

175. (No1)
   2-oxoadipate [cytosol] + glutamate [cytosol] + 5.7392e-05 prot_Q8N5Z0 [extracellular] => AKG [cytosol] + L-2-aminoadipate [cytosol]
   Genes: AADAT

176. (reversible) (No1)
   AKG [cytosol] + L-2-aminoadipate [cytosol] + 6.3131e-07 prot_Q8N5Z0 [extracellular] => 2-oxoadipate [cytosol] + glutamate [cytosol]
   Genes: AADAT

177. (No1)
   2-aminoadipate 6-semialdehyde [cytosol] + H2O [cytosol] + NAD+ [cytosol] + 7.9365e-05 prot_P49419 [extracellular] => 2 H+ [cytosol] + L-2-aminoadipate [cytosol] + NADH [cytosol]
   Genes: ALDH7A1

178. (No1)
   1-piperideine-6-carboxylate [cytosol] + H+ [cytosol] + H2O [cytosol] + 2.0129e-05 prot_Q6UVY6 [extracellular] => 2-aminoadipate 6-semialdehyde [cytosol]
   Genes: MOXD1

179. (reversible) (No1)
   2-aminoadipate 6-semialdehyde [cytosol] + 2.0129e-05 prot_Q6UVY6 [extracellular] => 1-piperideine-6-carboxylate [cytosol] + H+ [cytosol] + H2O [cytosol]
   Genes: MOXD1

Genes: DLD, OGDH, DLST, AASS, AADAT, DHTKD1, OGDHL, SCCPDH, ALDH7A1, MOXD1, KMT2C, KMT2B, KMT2D, KMT2E, SETD1A, SUV39H1, DOT1L, NSD2, KMT5B, ASH1L, KMT2A, KMT5C, SETDB2, SETD1B, SETDB1, ENSG00000145391, NSD3, SUV39H2, NSD1, SETMAR, EHMT1, SETD2, KMT5A, SMYD3, EHMT2, SPCS1, SPCS2, SPCS3, SEC11A, SEC11C, TMLHE, SHMT2, ALDH9A1, BBOX1, EZH2, EZH1

Subsystem: Lysine metabolism